Lactobacillus pentosus DSM 20314 (Tjmoutinho/Lactobacillus): Terpenoid backbone biosynthesis
Organism: Lactiplantibacillus pentosus DSM 20314
7 reactions and 9 genes.
The model file names no subsystems; reactions are grouped by the subsystem or pathway that their identifiers have in BiGG, VMH, KEGG or MetaCyc, so a group may be only a fragment of its pathway.

reaction | equation | compartment | EC | gene rule | PMID
ATP:(R)-mevalonate 5-phosphotransferase | ATP + Mevalonic acid <-> ADP + H+ + 5-phosphomevalonate | cytosol | 2.7.1.36 | 1423791_._3_._peg_._1176 or 1423791_._3_._peg_._3200 or 1423791_._3_._peg_._3353 | -
(R)-Mevalonate:NAD+ oxidoreductase (CoA-acetylating) | 2 NAD + CoA + Mevalonic acid <-> 2 NADH + 2 H+ + HMG-CoA | cytosol | 1.1.1.88 | 1423791_._3_._peg_._2971 | -
Isopentenyl-diphosphate delta3-delta2-isomerase | DMAPP -> Isopentenyldiphosphate | cytosol | 5.3.3.2 | - | -
trans,trans-Farnesyl-diphosphate:isopentenyl-diphosphate farnesyltranstransferase | Isopentenyldiphosphate + Farnesyldiphosphate -> PPi + H+ + Geranylgeranyl diphosphate | cytosol | 2.5.1.29 | (1423791_._3_._peg_._152 or 1423791_._3_._peg_._78) or 1423791_._3_._peg_._151 | -
Dimethylallyl-diphosphate:isopentenyl-diphosphate | Isopentenyldiphosphate + DMAPP <-> PPi + H+ + Geranyldiphosphate | cytosol | 2.5.1.1 | 1423791_._3_._peg_._2308 | -
Geranyl-diphosphate:isopentenyl-diphosphate geranyltrans-transferase | Isopentenyldiphosphate + Geranyldiphosphate <-> PPi + H+ + Farnesyldiphosphate | cytosol | 2.5.1.10 | 1423791_._3_._peg_._2308 or 1423791_._3_._peg_._2308 | -
Undecaprenyl diphosphate synthase | 8 Isopentenyldiphosphate + Farnesyldiphosphate <-> 8 PPi + 8 H+ + Bactoprenyl diphosphate | cytosol | 2.5.1.31 | 1423791_._3_._peg_._1529 | -

Genes: 1423791_._3_._peg_._152, 1423791_._3_._peg_._78, 1423791_._3_._peg_._151, 1423791_._3_._peg_._1176, 1423791_._3_._peg_._3200, 1423791_._3_._peg_._3353, 1423791_._3_._peg_._2971, 1423791_._3_._peg_._2308, 1423791_._3_._peg_._1529